rhtoGEM (SysBioChalmers/workshops): Vitamin B6 metabolism
Organism: Rhodotorula toruloides
8 reactions and 4 genes.

1. 4-hydroxy-L-threonine synthase (r_0069), EC 4.2.3.1
   4-(phosphonooxy)-L-threonine + H2O → 4-hydroxy-L-threonine + phosphate  (cytoplasm)
   Genes: RHTO_03928
   Note: Included by getModelFromHomology

2. phosphoserine transaminase (r_0918), EC 2.6.1.52
   3-phospho-hydroxypyruvate + L-glutamate → 2-oxoglutarate + 3-phospho-serine  (cytoplasm)
   Genes: RHTO_03027
   Note: Included by getModelFromHomology

3. pyridoxamine 5'-phosphate oxidase (r_0954), EC 1.4.3.5
   H2O + oxygen + pyridoxamine 5'-phosphate → ammonium + hydrogen peroxide + pyridoxal 5'-phosphate  (cytoplasm)
   Genes: RHTO_03660
   Note: Included by getModelFromHomology

4. pyridoxine 5'-phosphate oxidase (r_0955), EC 1.4.3.5
   oxygen + pyridoxine 5'-phosphate ⇌ hydrogen peroxide + pyridoxal 5'-phosphate  (cytoplasm)
   Genes: RHTO_03660
   Note: Included by getModelFromHomology

5. pyridoxine oxidase (r_0956), EC 1.4.3.5
   oxygen + pyridoxine → hydrogen peroxide + pyridoxal  (cytoplasm)
   Genes: RHTO_03660
   Note: Included by getModelFromHomology

6. pyridoxal oxidase (r_0953), EC 1.4.3.5
   ammonium + 2 H2O + 0.5 oxygen + pyridoxal → 2 hydrogen peroxide + pyridoxamine  (cytoplasm)
   Genes: RHTO_03660
   Note: Included by getModelFromHomology

7. threonine synthase (r_1041), EC 4.2.3.1
   H2O + O-phospho-L-homoserine → L-threonine + phosphate  (cytoplasm)
   Genes: RHTO_03928
   Note: Included by getModelFromHomology

8. pyridoxine kinase (r_2029), EC 2.7.1.35
   ATP + pyridoxine → ADP + H+ + pyridoxine 5'-phosphate  (cytoplasm)
   Genes: RHTO_07984
   Note: Included by getModelFromHomology

Genes: RHTO_03928, RHTO_03027, RHTO_03660, RHTO_07984